bin38.mdl (vicru93/Community-scale-metabolic-modelling-in-AD): Fructose and mannose metabolism
Organism: an organism or community that the file does not name
6 reactions and 16 genes.
The model file names no subsystems; reactions are grouped by the subsystem or pathway that their identifiers have in BiGG, VMH, KEGG or MetaCyc, so a group may be only a fragment of its pathway.

1. D-Fructose 1-phosphate D-glyceraldehyde-3-phosphate-lyase, EC 4.1.2.13
   D-fructose-1-phosphate <=> Glycerone-phosphate + D-Glyceraldehyde  (cytosol)
   Genes: bin38_IDBA_re-assembly_contigs.fa_assembly.RAST.CDS.2210_mRNA and bin38_IDBA_re-assembly_contigs.fa_assembly.RAST.CDS.2210

2. GDP-L-fucose:NADP+ 4-oxidoreductase (3,5-epimerizing), EC 1.1.1.271
   NADP + GDP-L-fucose <=> NADPH + H+ + GDP-4-dehydro-D-rhamnose  (cytosol)
   Genes: bin38_IDBA_re-assembly_contigs.fa_assembly.RAST.CDS.539_mRNA and bin38_IDBA_re-assembly_contigs.fa_assembly.RAST.CDS.1103_mRNA and bin38_IDBA_re-assembly_contigs.fa_assembly.RAST.CDS.684 and bin38_IDBA_re-assembly_contigs.fa_assembly.RAST.CDS.684_mRNA and bin38_IDBA_re-assembly_contigs.fa_assembly.RAST.CDS.1103 and bin38_IDBA_re-assembly_contigs.fa_assembly.RAST.CDS.539

3. D-Mannose 6-phosphate 1,6-phosphomutase, EC 5.4.2.8
   D-mannose-6-phosphate <=> D-Mannose1-phosphate  (cytosol)
   Genes: bin38_IDBA_re-assembly_contigs.fa_assembly.RAST.CDS.1658 and bin38_IDBA_re-assembly_contigs.fa_assembly.RAST.CDS.1658_mRNA

4. GTP:alpha-D-mannose-1-phosphate guanylyltransferase, EC 2.7.7.13
   GTP + D-Mannose1-phosphate => PPi + GDP-mannose  (cytosol)
   Genes: bin38_IDBA_re-assembly_contigs.fa_assembly.RAST.CDS.628_mRNA and bin38_IDBA_re-assembly_contigs.fa_assembly.RAST.CDS.628

5. GDP-mannose 4,6-hydro-lyase (GDP-4-dehydro-6-deoxy-D-mannose-forming), EC 4.2.1.47
   GDP-mannose => H2O + GDP-4-dehydro-D-rhamnose  (cytosol)
   Genes: bin38_IDBA_re-assembly_contigs.fa_assembly.RAST.CDS.94_mRNA and bin38_IDBA_re-assembly_contigs.fa_assembly.RAST.CDS.94 and bin38_IDBA_re-assembly_contigs.fa_assembly.RAST.CDS.96 and bin38_IDBA_re-assembly_contigs.fa_assembly.RAST.CDS.96_mRNA

6. GDP:D-mannose-1-phosphate guanylyltransferase, EC 2.7.7.22
   GDP + D-Mannose1-phosphate => Phosphate + GDP-mannose  (cytosol)
   Genes: bin38_IDBA_re-assembly_contigs.fa_assembly.RAST.CDS.628_mRNA and bin38_IDBA_re-assembly_contigs.fa_assembly.RAST.CDS.628